793_or_mb1_mdr_rdr_dp_mb2_lib_bz_fix (JorgeAEP/JorgeEspejel_MasterThesis): Arginine and proline metabolism
Organism: an organism or community that the file does not name
52 reactions and 72 genes.
The model file names no subsystems; reactions are grouped by the subsystem or pathway that their identifiers have in BiGG, VMH, KEGG or MetaCyc, so a group may be only a fragment of its pathway.

1. Acetylornithine deacetylase, EC 3.5.1.14, 3.5.1.16
   N2-Acetyl-L-ornithine + H2O -> Acetate + Ornithine  (cytosol)
   Genes: COIDJP_00194 or COIDJP_01693 or COIDJP_02962 or COIDJP_05599

2. Ornithine carbamoyltransferase, EC 2.1.3.3
   Carbamoyl phosphate + Ornithine <-> L-Citrulline + H+ + Phosphate  (cytosol)
   Genes: COIDJP_00097 and COIDJP_00234

3. Argininosuccinate synthase, EC 6.3.4.5
   L-Aspartate + ATP + L-Citrulline -> AMP + N(omega)-(L-Arginino)succinate + H+ + Diphosphate  (cytosol)
   Genes: COIDJP_00106

4. Argininosuccinate lyase, EC 4.3.2.1
   N(omega)-(L-Arginino)succinate <-> L-Arginine + Fumarate  (cytosol)
   Genes: COIDJP_05541

5. Arginine decarboxylase, EC 4.1.1.19
   L-Arginine + H+ -> Agmatine + CO2  (cytosol)
   Genes: COIDJP_01581 or COIDJP_04708

6. Agmatinase, EC 3.5.3.11
   Agmatine + H2O -> Putrescine + Urea  (cytosol)
   Genes: COIDJP_02589 or COIDJP_03142

7. Putrescine acetyltransferase, EC 2.3.1.57
   Acetyl-CoA + Putrescine -> N Acetylputrescine + CoA + H+  (cytosol)
   Genes: COIDJP_00294 or COIDJP_00529

8. N acetylputrescine oxygen oxireductase  deaminating, EC 1.4.3.4
   N Acetylputrescine + H2O + O2 -> Hydrogen peroxide + N4 Acetylaminobutanal + Ammonium  (cytosol)
   Genes: COIDJP_01282

9. N4 AcetylaminobutanalNAD oxidoreductase, EC 1.2.1.3
   H2O + N4 Acetylaminobutanal + NAD+ -> 4 Acetamidobutanoate + 2 H+ + NADH  (cytosol)
   Genes: COIDJP_01635 or COIDJP_01802 or COIDJP_02099 or COIDJP_03117

10. Putrescine Transaminase, EC 2.6.1.29, 2.6.1.82
   2-Oxoglutarate + Putrescine -> 4-Aminobutanal + L-Glutamate  (cytosol)
   Genes: COIDJP_05616

11. Aminobutyraldehyde dehydrogenase, EC 1.2.1.-, 1.2.1.19, 1.2.1.3
   4-Aminobutanal + H2O + NAD+ -> 4-Aminobutanoate + 2 H+ + NADH  (cytosol)
   Genes: COIDJP_01150 or COIDJP_01635 or COIDJP_01802 or COIDJP_02099 or COIDJP_03117 or COIDJP_04217 or COIDJP_04222 or COIDJP_05489

12. 4-aminobutyrate transaminase, EC 2.6.1.19
   4-Aminobutanoate + 2-Oxoglutarate -> L-Glutamate + Succinic semialdehyde  (cytosol)
   Genes: COIDJP_01979 or COIDJP_04459 or COIDJP_05191

13. N-acetylglutamate synthase, EC 2.3.1.1
   Acetyl-CoA + L-Glutamate -> N-Acetyl-L-glutamate + CoA + H+  (cytosol)
   Genes: COIDJP_05600

14. Acetylglutamate kinase, EC 2.7.2.8
   N-Acetyl-L-glutamate + ATP -> N-Acetyl-L-glutamyl 5-phosphate + ADP  (cytosol)
   Genes: COIDJP_05478

15. N-acetyl-g-glutamyl-phosphate reductase, EC 1.2.1.38
   N-Acetyl-L-glutamate 5-semialdehyde + NADP+ + Phosphate <-> N-Acetyl-L-glutamyl 5-phosphate + H+ + NADPH  (cytosol)
   Genes: COIDJP_05924

16. Acetylornithine transaminase, EC 2.6.1.11
   N2-Acetyl-L-ornithine + 2-Oxoglutarate <-> N-Acetyl-L-glutamate 5-semialdehyde + L-Glutamate  (cytosol)
   Genes: COIDJP_00337 or COIDJP_01979 or COIDJP_04376 or COIDJP_05853

17. N-acetylornithine deacetylase
   N-Acetyl-L-glutamate 5-semialdehyde + H2O -> Acetate + L-Glutamate 5-semialdehyde  (cytosol)
   Genes: COIDJP_01693 or COIDJP_05599

18. L-glutamate 5-semialdehyde dehydratase (spontaneous)
   L-Glutamate 5-semialdehyde -> 1-Pyrroline-5-carboxylate + H2O + H+  (cytosol)
   Genes: none (spontaneous)

19. 1-pyrroline-5-carboxylate dehydrogenase, EC 1.2.1.88, 1.5.1.12
   1-Pyrroline-5-carboxylate + 2 H2O + NAD+ -> L-Glutamate + H+ + NADH  (cytosol)
   Genes: COIDJP_04891

20. Glutamate 5-kinase, EC 2.7.2.11
   ATP + L-Glutamate -> ADP + L-Glutamate 5-phosphate  (cytosol)
   Genes: COIDJP_06184

21. Glutamate-5-semialdehyde dehydrogenase, EC 1.2.1.41
   L-Glutamate 5-phosphate + H+ + NADPH -> L-Glutamate 5-semialdehyde + NADP+ + Phosphate  (cytosol)
   Genes: COIDJP_01838

22. Ornithine transaminase, EC 2.6.1.13
   2-Oxoglutarate + Ornithine <-> L-Glutamate 5-semialdehyde + L-Glutamate  (cytosol)
   Genes: COIDJP_05853

23. 2-keto-4-methylthiobutyrate transamination, EC 2.6.1.5, 2.6.1.57
   2-keto-4-methylthiobutyrate + L-Glutamate -> 2-Oxoglutarate + L-Methionine  (cytosol)
   Genes: COIDJP_01019

24. Succinylornithine transaminase, EC 2.6.1.81
   2-Oxoglutarate + N2-Succinyl-L-ornithine -> L-Glutamate + N2-Succinyl-L-glutamate 5-semialdehyde  (cytosol)
   Genes: COIDJP_00337 or COIDJP_05853

25. Succinylglutamic semialdehyde dehydrogenase, EC 1.2.1.71
   H2O + NAD+ + N2-Succinyl-L-glutamate 5-semialdehyde -> 2 H+ + NADH + N2-Succinyl-L-glutamate  (cytosol)
   Genes: COIDJP_00340

26. Succinylglutamate desuccinylase, EC 3.5.1.96
   H2O + N2-Succinyl-L-glutamate -> L-Glutamate + Succinate  (cytosol)
   Genes: COIDJP_00343

27. Pyrroline-5-carboxylate reductase, EC 1.5.1.2
   1-Pyrroline-5-carboxylate + 2 H+ + NADPH -> NADP+ + L-Proline  (cytosol)
   Genes: COIDJP_02390 or COIDJP_05702

28. Proline dehydrogenase, EC 1.5.-.-, 1.5.99.8
   FAD + L-Proline -> 1-Pyrroline-5-carboxylate + FADH2 + H+  (cytosol)
   Genes: COIDJP_04891

29. Pyrroline-5-carboxylate reductase(nadh), EC 1.5.1.2, 1.5.99.8
   1-Pyrroline-5-carboxylate + 2 H+ + NADH -> NAD+ + L-Proline  (cytosol)
   Genes: COIDJP_02390

30. PROR
   L-Proline <-> D-Proline  (cytosol)

31. Succinate-semialdehyde dehydrogenase (NAD), EC 1.2.1.16, 1.2.1.24
   H2O + NAD+ + Succinic semialdehyde -> 2 H+ + NADH + Succinate  (cytosol)
   Genes: COIDJP_01420 or COIDJP_01633 or COIDJP_01708 or COIDJP_02271 or COIDJP_03117 or COIDJP_03487

32. Succinate-semialdehyde dehydrogenase (NADP), EC 1.2.1.16, 1.2.1.79
   H2O + NADP+ + Succinic semialdehyde -> 2 H+ + NADPH + Succinate  (cytosol)
   Genes: COIDJP_01150 or COIDJP_01368 or COIDJP_01420 or COIDJP_01633 or COIDJP_01708 or COIDJP_03117 or COIDJP_03487 or COIDJP_05192

33. Spermidine synthase, EC 2.5.1.16
   S-Adenosylmethioninamine + Putrescine -> 5-Methylthioadenosine + H+ + Spermidine  (cytosol)
   Genes: COIDJP_00758 or COIDJP_02007 or COIDJP_03857

34. 5  methylthioadenosine phosphorylase, EC 2.4.2.28
   5-Methylthioadenosine + Phosphate -> 5-Methylthio-5-deoxy-D-ribose 1-phosphate + Adenine  (cytosol)
   Genes: COIDJP_00895

35. 5-methylthioribose-1-phosphate isomerase, EC 5.3.1.23
   5-Methylthio-5-deoxy-D-ribose 1-phosphate <-> 5-Methylthio-5-deoxy-D-ribulose 1-phosphate  (cytosol)
   Genes: COIDJP_00573

36. 5-Methylthio-5-deoxy-D-ribulose 1-phosphate dehydratase, EC 4.2.1.109
   5-Methylthio-5-deoxy-D-ribulose 1-phosphate -> 2,3-diketo-5-methylthio-1-phosphopentane + H2O  (cytosol)
   Genes: COIDJP_00750 or COIDJP_00752

37. Arginine deiminase, EC 3.5.3.6
   L-Arginine + H2O -> L-Citrulline + Ammonium  (cytosol)
   Genes: COIDJP_00235

38. Ornithine carbamoyltransferase  catabolic
   L-Citrulline + H+ + Phosphate -> Carbamoyl phosphate + Ornithine  (cytosol)
   Genes: COIDJP_00234

39. Ornithine Decarboxylase, EC 4.1.1.17
   H+ + Ornithine -> CO2 + Putrescine  (cytosol)
   Genes: COIDJP_01773 or COIDJP_02217 or COIDJP_04539

40. Arginine racemase
   L-Arginine <-> D-Arginine  (cytosol)
   Genes: COIDJP_02295

41. L Arginine pyruvate transaminase, EC 2.6.1.84
   L-Arginine + Pyruvate <-> 2-Oxoarginine + L-Alanine  (cytosol)
   Genes: COIDJP_02087

42. Oxoarginine decarboxylase, EC 4.1.1.75
   2-Oxoarginine + H+ -> CO2 + 4-Guanidinobutanal  (cytosol)
   Genes: COIDJP_00153 or COIDJP_02086

43. 4 Guanidinobutanoate, EC 1.2.1.54
   4-Guanidinobutanal + H2O + NAD+ -> 4 Guanidinobutanoate + 2 H+ + NADH  (cytosol)
   Genes: COIDJP_05489

44. 4-Guanidinobutanoate amidinohydrolase, EC 3.5.3.7
   4 Guanidinobutanoate + H2O -> 4-Aminobutanoate + Urea  (cytosol)
   Genes: COIDJP_03803

45. Arginine succinyltransferase, EC 2.3.1.109
   L-Arginine + Succinyl-CoA -> CoA + H+ + N2-Succinyl-L-arginine  (cytosol)
   Genes: COIDJP_00338 and COIDJP_00339

46. Succinylarginine dihydrolase, EC 3.5.3.23
   2 H2O + 2 H+ + N2-Succinyl-L-arginine -> CO2 + 2 Ammonium + N2-Succinyl-L-ornithine  (cytosol)
   Genes: COIDJP_00341

47. Adenosylmethionine decarboxylase, EC 4.1.1.50
   S-Adenosyl-L-methionine + H+ -> S-Adenosylmethioninamine + CO2  (cytosol)
   Genes: COIDJP_05917

48. Aminopeptidase (pro-gly)
   H2O + L-Prolinylglycine -> Glycine + L-Proline  (cytosol)
   Genes: COIDJP_01957 or COIDJP_04299

49. Arginine decarboxylase, EC 4.1.1.19
   L-Arginine + H+ -> Agmatine + CO2  (periplasm)
   Genes: COIDJP_04708

50. Carbamoyl-phosphate synthase (glutamine-hydrolysing), EC 6.3.5.5
   2 ATP + L-Glutamine + H2O + Bicarbonate -> 2 ADP + Carbamoyl phosphate + L-Glutamate + 2 H+ + Phosphate  (cytosol)
   Genes: COIDJP_04575 and COIDJP_04576

51. L hydroxyproline reductase  NAD, EC 1.5.1.12, 1.5.1.2
   L 1 Pyrroline 3 hydroxy 5 carboxylate + 2 H+ + NADH -> Trans 4 Hydroxy L proline + NAD+  (cytosol)
   Genes: COIDJP_02390

52. L hydroxyproline reductase  NADP, EC 1.5.1.12, 1.5.1.2
   L 1 Pyrroline 3 hydroxy 5 carboxylate + 2 H+ + NADPH <-> Trans 4 Hydroxy L proline + NADP+  (cytosol)
   Genes: COIDJP_02390